# Pyrimidine metabolism - Escherichia coli O83:H1 NRG 857C (AIEC)
KEGG pathway eln00240
Organism: Escherichia coli O83:H1 NRG 857C (AIEC) (Prokaryotes > Bacteria > Enterobacteria > Escherichia)
Projected from a reference pathway through KEGG orthologs, so not all of it need apply to this organism.
Class: Metabolism > Nucleotide metabolism

[De novo pyrimidine biosynthesis, glutamine (+ PRPP) => UMP (module M00051, complete in this genome)]
1. L-Glutamine => Carbamoyl phosphate. 2 ATP + L-Glutamine + HCO3- + H2O <=> 2 ADP + Orthophosphate + L-Glutamate + Carbamoyl phosphate (R00575, EC 6.3.5.5). Catalysed by carbamoyl-phosphate synthase large subunit: carB (NRG857_00175); carbamoyl-phosphate synthase small subunit: NRG857_00170.
2. Carbamoyl phosphate => N-Carbamoyl-L-aspartate. Carbamoyl phosphate + L-Aspartate <=> Orthophosphate + N-Carbamoyl-L-aspartate (R01397, EC 2.1.3.2). Catalysed by aspartate carbamoyltransferase catalytic subunit: pyrB (NRG857_21595); aspartate carbamoyltransferase regulatory subunit: NRG857_21590.
3. N-Carbamoyl-L-aspartate <=> (S)-Dihydroorotate. (S)-Dihydroorotate + H2O <=> N-Carbamoyl-L-aspartate (R01993, EC 3.5.2.3). Catalysed by dihydroorotase: NRG857_05120.
4. (S)-Dihydroorotate <=> Orotate. (S)-Dihydroorotate + Quinone <=> Orotate + Hydroquinone (R01868, EC 1.3.5.2). Catalysed by dihydroorotate dehydrogenase: NRG857_04290.
5. Orotate + 5-Phospho-alpha-D-ribose 1-diphosphate <=> Orotidine 5'-phosphate. Orotidine 5'-phosphate + Diphosphate <=> Orotate + 5-Phospho-alpha-D-ribose 1-diphosphate (R01870, EC 2.4.2.10). Catalysed by orotate phosphoribosyltransferase: pyrE (NRG857_18105).
6. Orotidine 5'-phosphate => UMP. Orotidine 5'-phosphate <=> UMP + CO2 (R00965, EC 4.1.1.23). Catalysed by orotidine-5'-phosphate decarboxylase: NRG857_06585.

[Pyrimidine deoxyribonucleotide biosynthesis, UDP => dTTP (module M00938, complete in this genome)]
1. UDP => dUDP. dUDP + Thioredoxin disulfide + H2O <=> Thioredoxin + UDP (R02018, EC 1.17.4.1). Catalysed by ribonucleoside-diphosphate reductase alpha chain: NRG857_11330, NRG857_13105; ribonucleoside-diphosphate reductase beta chain: nrdB (NRG857_11335), nrdF (NRG857_13110).
2. dUDP <=> dUTP. ATP + dUDP <=> ADP + dUTP (R02331, EC 2.7.4.6). Catalysed by nucleoside-diphosphate kinase: ndk (NRG857_12530).
3. dUTP => dUMP. dUTP + H2O <=> dUMP + Diphosphate (R02100, EC 3.6.1.23). Catalysed by dUTP diphosphatase: dut (NRG857_18095).
4. dUMP => dTMP. dUMP + 5,10-Methylenetetrahydrofolate <=> Dihydrofolate + dTMP (R02101, EC 2.1.1.45). Catalysed by thymidylate synthase: thyA (NRG857_13965).
5. dTMP => dTDP. ATP + dTMP <=> ADP + dTDP (R02094, EC 2.7.4.9). Catalysed by dTMP kinase: tmk (NRG857_05295).
6. dTDP <=> dTTP. ATP + dTDP <=> ADP + dTTP (R02093, EC 2.7.4.6). Catalysed by nucleoside-diphosphate kinase: ndk.

[Pyrimidine ribonucleotide biosynthesis, UMP => UDP/UTP,CDP/CTP (module M00052, complete in this genome)]
1. UMP <=> UDP. ATP + UMP <=> ADP + UDP (R00158, EC 2.7.4.22). Catalysed by uridylate kinase: pyrH (NRG857_00875).
2. UDP <=> UTP. ATP + UDP <=> ADP + UTP (R00156, EC 2.7.4.6). Catalysed by nucleoside-diphosphate kinase: ndk.
3. UTP => CTP. ATP + UTP + Ammonia <=> ADP + Orthophosphate + CTP (R00571, EC 6.3.4.2). Catalysed by CTP synthase: pyrG (NRG857_13610). Alternatively: ATP + UTP + L-Glutamine + H2O <=> ADP + Orthophosphate + CTP + L-Glutamate (R00573, EC 6.3.4.2). Catalysed by CTP synthase: pyrG.
4. CTP <=> CDP. ATP + CDP <=> ADP + CTP (R00570, EC 2.7.4.6). Catalysed by nucleoside-diphosphate kinase: ndk.

[Pyrimidine degradation, uracil => 3-hydroxypropanoate (module M00939, complete in this genome)]
1. Uracil => (Z)-3-Ureidoacrylate peracid. Uracil + Reduced FMN + Oxygen <=> (Z)-3-Ureidoacrylate peracid + FMN (R09936, EC 1.14.99.46). Catalysed by pyrimidine oxygenase: NRG857_04905; flavin reductase: NRG857_04880.
2. (Z)-3-Ureidoacrylate peracid => (Z)-3-Peroxyaminoacrylate. (Z)-3-Ureidoacrylate peracid + H2O <=> (Z)-3-Peroxyaminoacrylate + Carbamate (R09947, EC 3.5.1.110). Catalysed by ureidoacrylate peracid hydrolase: NRG857_04900.
3. (Z)-3-Peroxyaminoacrylate <=> Aminoacrylate (R09982). Catalysed by aminoacrylate peracid reductase: NRG857_04895.
4. Aminoacrylate => 3-Oxopropanoate. Aminoacrylate + H2O <=> 3-Oxopropanoate + Ammonia (R09983, EC 3.5.1.-). Catalysed by aminoacrylate hydrolase: NRG857_04890.
5. 3-Oxopropanoate => 3-Hydroxypropanoate. 3-Hydroxypropanoate + NADP+ <=> 3-Oxopropanoate + NADPH + H+ (R09289, EC 1.1.1.-). Catalysed by 3-hydroxypropanoate dehydrogenase: NRG857_04885; 3-hydroxy acid dehydrogenase / malonic semialdehyde reductase: NRG857_07625.

[Deoxyribonucleotide biosynthesis, ADP/GDP/CDP/UDP => dATP/dGTP/dCTP/dUTP (module M00053, complete in this genome)]
1. ADP => dADP. dADP + Thioredoxin disulfide + H2O <=> Thioredoxin + ADP (R02017, EC 1.17.4.1). Catalysed by ribonucleoside-diphosphate reductase alpha chain: NRG857_11330, NRG857_13105; ribonucleoside-diphosphate reductase beta chain: nrdB, nrdF.
2. dADP => dATP. ATP + dADP <=> ADP + dATP (R01137, EC 2.7.4.6). Catalysed by nucleoside-diphosphate kinase: ndk.
3. New starting compound: GDP => dGDP. dGDP + Thioredoxin disulfide + H2O <=> GDP + Thioredoxin (R02019, EC 1.17.4.1). Catalysed by ribonucleoside-diphosphate reductase alpha chain: NRG857_11330, NRG857_13105; ribonucleoside-diphosphate reductase beta chain: nrdB, nrdF.
4. dGDP => dGTP. ATP + dGDP <=> ADP + dGTP (R01857, EC 2.7.4.6). Catalysed by nucleoside-diphosphate kinase: ndk.
5. New starting compound: CDP => dCDP. dCDP + Thioredoxin disulfide + H2O <=> Thioredoxin + CDP (R02024, EC 1.17.4.1). Catalysed by ribonucleoside-diphosphate reductase alpha chain: NRG857_11330, NRG857_13105; ribonucleoside-diphosphate reductase beta chain: nrdB, nrdF.
6. dCDP <=> dCTP. ATP + dCDP <=> ADP + dCTP (R02326, EC 2.7.4.6). Catalysed by nucleoside-diphosphate kinase: ndk.
7. New starting compound: UDP => dUDP. Reaction R02018 (NRG857_11330, NRG857_13105, nrdB, nrdF), as in step 1 of module M00938.
8. dUDP <=> dUTP. Reaction R02331 (ndk), as in step 2 of module M00938.

[Pyrimidine degradation, uracil => beta-alanine, thymine => 3-aminoisobutanoate (module M00046, partly present)]
1. Uracil <=> 5,6-Dihydrouracil. 5,6-Dihydrouracil + NAD+ <=> Uracil + NADH + H+ (R00977, EC 1.3.1.1). Catalysed by dihydropyrimidine dehydrogenase (NAD+) subunit PreT: NRG857_10900; dihydropyrimidine dehydrogenase (NAD+) subunit PreA: NRG857_10905.
2. 5,6-Dihydrouracil <=> 3-Ureidopropionate. 5,6-Dihydrouracil + H2O <=> 3-Ureidopropionate (R02269, EC 3.5.2.2). Catalysed by dihydropyrimidinase: NRG857_14100.
3. 3-Ureidopropionate => beta-Alanine. Reaction R00905. No gene is listed for this step.
4. New starting compound: Thymine <=> (R)-5,6-Dihydrothymine. (R)-5,6-Dihydrothymine + NAD+ <=> Thymine + NADH + H+ (R11026, EC 1.3.1.1). Catalysed by dihydropyrimidine dehydrogenase (NAD+) subunit PreT: NRG857_10900; dihydropyrimidine dehydrogenase (NAD+) subunit PreA: NRG857_10905.
5. (R)-5,6-Dihydrothymine <=> (R)-3-Ureidoisobutyrate. (R)-5,6-Dihydrothymine + H2O <=> (R)-3-Ureidoisobutyrate (R03055, EC 3.5.2.2). Catalysed by dihydropyrimidinase: NRG857_14100.
6. (R)-3-Ureidoisobutyrate => (R)-3-Amino-2-methylpropanoate. Reaction R04666. No gene is listed for this step.

[Further reactions]
  Uracil => UMP. UMP + Diphosphate <=> Uracil + 5-Phospho-alpha-D-ribose 1-diphosphate (R00966, EC 2.4.2.9). Catalysed by uracil phosphoribosyltransferase: upp (NRG857_12410).
  UMP => Uridine. UMP + H2O <=> Uridine + Orthophosphate (R00963, EC 3.1.3.5, 3.1.3.-). Catalysed by 5'-nucleotidase: NRG857_03000; 5'/3'-nucleotidase: surE (NRG857_13450); pyrimidine 5'-nucleotidase: NRG857_22110; 5'-nucleotidase / UDP-sugar diphosphatase: ushA (NRG857_02275).
  Uridine => UMP. ATP + Uridine <=> ADP + UMP (R00964, EC 2.7.1.48). Catalysed by uridine kinase: NRG857_10505.
  Uracil <=> Pseudouridine 5'-phosphate. Uracil + D-Ribose 5-phosphate <=> Pseudouridine 5'-phosphate + H2O (R01055, EC 4.2.1.70). Catalysed by pseudouridylate synthase: NRG857_10990.
  UMP => Uracil. UMP + H2O <=> Uracil + D-Ribose 5-phosphate (R12955, EC 3.2.2.10). Catalysed by pyrimidine/purine-5'-nucleotide nucleosidase: NRG857_13690.
  Uridine => UMP. UTP + Uridine <=> UDP + UMP (R00967). Catalysed by uridine kinase: NRG857_10505.
  Uridine => UMP. GTP + Uridine <=> GDP + UMP (R00968, EC 2.7.1.48). Catalysed by uridine kinase: NRG857_10505.
  Uridine => UMP. ITP + Uridine <=> IDP + UMP (R00970). Catalysed by uridine kinase: NRG857_10505.
  Uridine => Uracil. Uridine + H2O <=> Uracil + D-Ribose (R01080, EC 3.2.2.8). Catalysed by pyrimidine-specific ribonucleoside hydrolase: rihA (NRG857_02935); ribosylpyrimidine nucleosidase: rihB (NRG857_10975); non-specific riboncleoside hydrolase: NRG857_00145.
  Uridine <=> Uracil. Uridine + Orthophosphate <=> Uracil + alpha-D-Ribose 1-phosphate (R01876, EC 2.4.2.2, 2.4.2.3). Catalysed by uridine phosphorylase: NRG857_19105; purine/pyrimidine-nucleoside phosphorylase: NRG857_01825.
  Uridine => UMP. dGTP + Uridine <=> dGDP + UMP (R01880). Catalysed by uridine kinase: NRG857_10505.
  Uridine => UMP. dTTP + Uridine <=> dTDP + UMP (R02097). Catalysed by uridine kinase: NRG857_10505.
  Uridine => UMP. dCTP + Uridine <=> dCDP + UMP (R02327). Catalysed by uridine kinase: NRG857_10505.
  Uridine => UMP. dUTP + Uridine <=> dUDP + UMP (R02332). Catalysed by uridine kinase: NRG857_10505.
  dUMP => dUDP. ATP + dUMP <=> ADP + dUDP (R02098, EC 2.7.4.9). Catalysed by dTMP kinase: tmk.
  dUMP => Deoxyuridine. dUMP + H2O <=> Deoxyuridine + Orthophosphate (R02102, EC 3.1.3.5, 3.1.3.89, 3.1.3.-). Catalysed by 5'-nucleotidase: NRG857_03000; 5'/3'-nucleotidase: surE; 5'-deoxynucleotidase: NRG857_11600; pyrimidine 5'-nucleotidase: NRG857_22110; 5'-nucleotidase / UDP-sugar diphosphatase: ushA.
  Deoxyuridine => dUMP. ATP + Deoxyuridine <=> ADP + dUMP (R02099, EC 2.7.1.21). Catalysed by thymidine kinase: NRG857_06360.
  Deoxyuridine <=> Uracil. Deoxyuridine + Orthophosphate <=> Uracil + 2-Deoxy-D-ribose 1-phosphate (R02484, EC 2.4.2.3, 2.4.2.4). Catalysed by uridine phosphorylase: NRG857_19105; thymidine phosphorylase: deoA (NRG857_22160).
  dTMP => Thymidine. dTMP + H2O <=> Thymidine + Orthophosphate (R01569, EC 3.1.3.5, 3.1.3.89, 3.1.3.-). Catalysed by 5'-nucleotidase: NRG857_03000; 5'/3'-nucleotidase: surE; 5'-deoxynucleotidase: NRG857_11600; pyrimidine 5'-nucleotidase: NRG857_22110; 5'-nucleotidase / UDP-sugar diphosphatase: ushA.
  Thymidine => dTMP. ATP + Thymidine <=> ADP + dTMP (R01567, EC 2.7.1.21). Catalysed by thymidine kinase: NRG857_06360.
  dTMP => Thymine. dTMP + H2O <=> Thymine + 2-Deoxy-D-ribose 1-phosphate (R12956, EC 3.2.2.10). Catalysed by pyrimidine/purine-5'-nucleotide nucleosidase: NRG857_13690.
  Thymidine <=> Thymine + 2-Deoxy-D-ribose 1-phosphate. Thymidine + Orthophosphate <=> Thymine + 2-Deoxy-D-ribose 1-phosphate (R01570, EC 2.4.2.2, 2.4.2.4). Catalysed by thymidine phosphorylase: deoA; purine/pyrimidine-nucleoside phosphorylase: NRG857_01825.
  dTTP => dTMP. dTTP + H2O <=> dTMP + Diphosphate (R11323, EC 3.6.1.9, 3.6.1.-). Catalysed by nucleoside triphosphate diphosphatase: mazG (NRG857_13615); nucleoside triphosphate pyrophosphatase: NRG857_16070.
  Ureidoacrylate => Aminoacrylate + Carbamate. Ureidoacrylate + H2O <=> Aminoacrylate + Carbamate (R09980, EC 3.5.1.110). Catalysed by ureidoacrylate peracid hydrolase: NRG857_04900.
  UTP => UMP. UTP + H2O <=> UMP + Diphosphate (R00662, EC 3.6.1.9, 3.6.1.-). Catalysed by nucleoside triphosphate diphosphatase: mazG; nucleoside triphosphate pyrophosphatase: NRG857_16070; UTP pyrophosphatase: NRG857_15355.
  UTP => dUTP. UTP + Formate <=> dUTP + CO2 + H2O (R11635, EC 1.1.98.6). Catalysed by ribonucleoside-triphosphate reductase (formate): NRG857_21555.
  CTP => CMP. CTP + H2O <=> CMP + Diphosphate (R00515, EC 3.6.1.65, 3.6.1.9, 3.6.1.-). Catalysed by nucleoside triphosphate diphosphatase: mazG; nucleoside triphosphate pyrophosphatase: NRG857_16070; (d)CTP diphosphatase: NRG857_08815.
  CMP => Cytosine. CMP + H2O <=> Cytosine + D-Ribose 5-phosphate (R00510, EC 3.2.2.10). Catalysed by pyrimidine/purine-5'-nucleotide nucleosidase: NRG857_13690.
  Cytosine => Uracil. Cytosine + H2O <=> Uracil + Ammonia (R00974, EC 3.5.4.1). Catalysed by cytosine/creatinine deaminase: NRG857_01650.
  Cytosine <=> Cytidine. Cytidine + Orthophosphate <=> Cytosine + alpha-D-Ribose 1-phosphate (R02296, EC 2.4.2.2). Catalysed by purine/pyrimidine-nucleoside phosphorylase: NRG857_01825.
  Cytidine => CMP. ATP + Cytidine <=> ADP + CMP (R00513, EC 2.7.1.48). Catalysed by uridine kinase: NRG857_10505.
  CMP => Cytidine. CMP + H2O <=> Cytidine + Orthophosphate (R00511, EC 3.1.3.5, 3.1.3.-). Catalysed by 5'-nucleotidase: NRG857_03000; 5'/3'-nucleotidase: surE; pyrimidine 5'-nucleotidase: NRG857_22110; 5'-nucleotidase / UDP-sugar diphosphatase: ushA.
  Cytidine => CMP. UTP + Cytidine <=> UDP + CMP (R00516). Catalysed by uridine kinase: NRG857_10505.
  CMP <=> CDP. ATP + CMP <=> ADP + CDP (R00512, EC 2.7.4.25). Catalysed by CMP/dCMP kinase: cmk (NRG857_04145).
  dCTP => dCMP. dCTP + H2O <=> dCMP + Diphosphate (R01668, EC 3.6.1.65). Catalysed by (d)CTP diphosphatase: NRG857_08815.
  dCMP => Deoxycytidine. dCMP + H2O <=> Deoxycytidine + Orthophosphate (R01664, EC 3.1.3.5, 3.1.3.89, 3.1.3.-). Catalysed by 5'-nucleotidase: NRG857_03000; 5'/3'-nucleotidase: surE; 5'-deoxynucleotidase: NRG857_11600; pyrimidine 5'-nucleotidase: NRG857_22110; 5'-nucleotidase / UDP-sugar diphosphatase: ushA.
  dCMP <=> dCDP. ATP + dCMP <=> ADP + dCDP (R01665, EC 2.7.4.25). Catalysed by CMP/dCMP kinase: cmk.
  2'-Deoxy-5-hydroxymethylcytidine-5'-diphosphate => 2'-Deoxy-5-hydroxymethylcytidine-5'-triphosphate. 2'-Deoxy-5-hydroxymethylcytidine-5'-diphosphate + ATP <=> 2'-Deoxy-5-hydroxymethylcytidine-5'-triphosphate + ADP (R00139, EC 2.7.4.6). Catalysed by nucleoside-diphosphate kinase: ndk.
  Deoxycytidine => Deoxyuridine. Deoxycytidine + H2O <=> Deoxyuridine + Ammonia (R02485, EC 3.5.4.5). Catalysed by cytidine deaminase: NRG857_10870.
  dCTP => dUTP. dCTP + H2O <=> dUTP + Ammonia (R02325, EC 3.5.4.13). Catalysed by dCTP deaminase: dcd (NRG857_10500).
  Cytidine => CMP. GTP + Cytidine <=> GDP + CMP (R00517, EC 2.7.1.48). Catalysed by uridine kinase: NRG857_10505.
  Cytidine => CMP. dATP + Cytidine <=> dADP + CMP (R01548). Catalysed by uridine kinase: NRG857_10505.
  Cytidine => Uridine. Cytidine + H2O <=> Uridine + Ammonia (R01878, EC 3.5.4.5). Catalysed by cytidine deaminase: NRG857_10870.
  Cytidine => CMP. dGTP + Cytidine <=> dGDP + CMP (R02091). Catalysed by uridine kinase: NRG857_10505.
  Cytidine => Cytosine. Cytidine + H2O <=> Cytosine + D-Ribose (R02137, EC 3.2.2.8). Catalysed by pyrimidine-specific ribonucleoside hydrolase: rihA; ribosylpyrimidine nucleosidase: rihB; non-specific riboncleoside hydrolase: NRG857_00145.
  Cytidine => CMP. dCTP + Cytidine <=> dCDP + CMP (R02371). Catalysed by uridine kinase: NRG857_10505.
  Cytidine => CMP. dUTP + Cytidine <=> dUDP + CMP (R02372). Catalysed by uridine kinase: NRG857_10505.
  CTP => dCTP. CTP + Formate <=> dCTP + CO2 + H2O (R11636, EC 1.1.98.6). Catalysed by ribonucleoside-triphosphate reductase (formate): NRG857_21555.
  5-Methylcytosine => Thymine. 5-Methylcytosine + H2O <=> Thymine + Ammonia (R01411, EC 3.5.4.1). Catalysed by cytosine/creatinine deaminase: NRG857_01650.
  Pseudouridine => Pseudouridine 5'-phosphate. ATP + Pseudouridine <=> ADP + Pseudouridine 5'-phosphate (R03315, EC 2.7.1.83). Catalysed by pseudouridine kinase: NRG857_10995.
  2',3'-Cyclic UMP => 3'-UMP. 2',3'-Cyclic UMP + H2O <=> 3'-UMP (R03538, EC 3.1.4.16). Catalysed by 2',3'-cyclic-nucleotide 2'-phosphodiesterase / 3'-nucleotidase: cpdB (NRG857_21450).
  3'-UMP => Uridine. 3'-UMP + H2O <=> Uridine + Orthophosphate (R01877, EC 3.1.3.6). Catalysed by 2',3'-cyclic-nucleotide 2'-phosphodiesterase / 3'-nucleotidase: cpdB; 5'/3'-nucleotidase: surE.
  2',3'-Cyclic CMP => 3'-CMP. 2',3'-Cyclic CMP + H2O <=> 3'-CMP (R03929, EC 3.1.4.16). Catalysed by 2',3'-cyclic-nucleotide 2'-phosphodiesterase / 3'-nucleotidase: cpdB.
  3'-CMP => Cytidine. 3'-CMP + H2O <=> Cytidine + Orthophosphate (R02370, EC 3.1.3.6). Catalysed by 2',3'-cyclic-nucleotide 2'-phosphodiesterase / 3'-nucleotidase: cpdB; 5'/3'-nucleotidase: surE.

[Modules complete in this genome]
  De novo pyrimidine biosynthesis, glutamine (+ PRPP) => UMP (M00051)
  Pyrimidine ribonucleotide biosynthesis, UMP => UDP/UTP,CDP/CTP (M00052)
  Deoxyribonucleotide biosynthesis, ADP/GDP/CDP/UDP => dATP/dGTP/dCTP/dUTP (M00053)
  Pyrimidine deoxyribonucleotide biosynthesis, UDP => dTTP (M00938)
  Pyrimidine degradation, uracil => 3-hydroxypropanoate (M00939)
